NceranaeBRL01 (maureencarey/paradigm): genome-scale metabolic model of an organism or community that the file does not name
File gf_no_ortho_NceranaeBRL01.xml in the GitHub repository maureencarey/paradigm.

The model has 734 reactions, 747 metabolites and 162 genes. Metabolites by compartment: cytoplasm 564, extracellular 118, periplasm 39, cytosol 14, mitochondrion 7, golgi apparatus 3, peroxisome/glyoxysome 2.
The model file names no subsystems; reactions are grouped by the subsystem or pathway that their identifiers have in BiGG, VMH, KEGG or MetaCyc, so a group may be only a fragment of its pathway.

Subsystems (reactions, genes):
- Exchange and demand reactions: 146, 0
- Transport, extracellular: 58, 6
- Nucleotide Salvage Pathway: 47, 17
- Transport, Inner Membrane: 40, 7
- Transport: 35, 9
- Cofactor and Prosthetic Group Biosynthesis: 24, 18
- tRNA charging: 19, 20
- Glycolysis / Gluconeogenesis: 18, 13
- Membrane Lipid Metabolism: 17, 1
- Glycerophospholipid metabolism: 17, 9
- Lipopolysaccharide Biosynthesis / Recycling: 17, 6
- Cell Envelope Biosynthesis: 16, 6
- Alternate Carbon Metabolism: 15, 13
- Reactions with no subsystem: 13, 1
- Valine, leucine and isoleucine degradation: 12, 3
- Fatty Acid Degradation: 12, 2
- Fatty Acid Metabolism: 11, 2
- Peptide metabolism: 11, 0
- Glycerolipid metabolism: 10, 4
- Phospholipid Biosynthesis: 10, 8
- Inorganic Ion Transport and Metabolism: 9, 3
- Pentose phosphate pathway: 8, 6
- Oxidative Phosphorylation: 8, 8
- Fatty acid activation: 8, 1
- Fatty acid biosynthesis: 8, 3
- Nucleotide Metabolism: 7, 4
- Glutamate metabolism: 6, 3
- Sterol Biosynthesis: 6, 3
- Cysteine Metabolism: 6, 6
- Sterol Metabolism: 5, 1
- Fatty acid synthesis: 5, 0
- Purine metabolism: 4, 1
- Methylglyoxal Metabolism: 3, 3
- Methionine Metabolism: 3, 2
- Aromatic Compound degradation: 3, 2
- Lipids: 3, 2
- Alanine and Aspartate Metabolism: 3, 2
- Purine and Pyrimidine Biosynthesis: 3, 5
- Glutathione metabolism: 3, 1
- Nucleotides: 3, 3
- Fructose and mannose metabolism: 3, 2
- Arginine and proline metabolism: 3, 3
- Anaplerotic Reactions: 3, 1
- Glycoprotein Metabolism: 3, 2
- Biomass and maintenance functions: 2, 5
- Aminosugars metabolism: 2, 2
- Arabinose Metabolism: 2, 1
- Lipid & Cell Wall Metabolism: 2, 1
- Nitrogen metabolism: 2, 1
- Pyruvate metabolism: 2, 4
- Glycine and Serine Metabolism: 2, 1
- Cholesterol metabolism: 2, 2
- Phosphate and sulfur: 2, 1
- Quinone Biosynthesis: 2, 3
- Folate Metabolism: 2, 0
- Glycine, serine and threonine metabolism: 2, 2
- Glucan Metabolism: 2, 0
- Teichoic acid biosynthesis: 1, 1
- Gluconeogenesis: 1, 1
- ATP-driven transport: 1, 1
- Drug metabolism - other enzymes: 1, 1
- Benzoate degradation: 1, 1
- ROS Detoxification: 1, 1
- Cofactor and Prosthetic Group Metabolism: 1, 1
- Pentose and glucuronate interconversions: 1, 1
- Riboflavin metabolism: 1, 1
- Xylose Metabolism: 1, 1
- Pyrimidine metabolism: 1, 1
- Amino sugar and nucleotide sugar metabolism: 1, 1
- Carbohydrates and related molecules: 1, 1
- Complex Alcohol Metabolism: 1, 1
- Other Amino Acid Metabolism: 1, 1
- Phospholipid Metabolism: 1, 1
- Sphingolipid metabolism: 1, 2
- Nitrite metabolism: 1, 1
- Cell wall: 1, 1
- Translation: 1, 1
- Central Metabolism: 1, 1
- N-Glycan biosynthesis: 1, 1
- Alternate Carbon, Butanediol Metabolism: 1, 3
- Selenoamino acid metabolism: 1, 0
- Starch and sucrose metabolism: 1, 0
- Energy Metabolism: 1, 0
- Phosphoglycerolipid metabolism: 1, 0
- Amino acids and related molecules: 1, 0
- Glycolysis/Gluconeogensis/Butanoate metabolism: 1, 0
- Pyruvate metabolism;Glyoxylate metabolism: 1, 0
- Glycolysis / Gluconeogenesis;Alanine and aspartate metabolism: 1, 2
- Porphyrin and chlorophyll metabolism: 1, 1
- Carbon fixation: 1, 1
- Biosynthesis of steroids: 1, 1
- Intracellular demand: 1, 0
- Sulfur metabolism: 1, 0
- Pyridoxine Metabolism: 1, 0
- COA SYNTHESIS: 1, 0
- Vitamins & Cofactor Biosynthesis: 1, 0
- Urea cycle/amino group metabolism: 1, 0
- Nucleotides and nucleic acids: 1, 0
- Transport, mitochondria: 1, 0
- Vitamin B6 metabolism: 1, 0
- UREA CYCLE: 1, 0

Biomass reaction generic_biomass: 0.1364 L-Alanine [cytoplasm] + 0.1349 L-Arginine [cytoplasm] + 0.6245 L-Asparagine [cytoplasm] + 0.2994 L-Aspartate [cytoplasm] + 60.01 ATP [cytoplasm] + 0.0674 L-Cysteine [cytoplasm] + 0.1353 L-Glutamine [cytoplasm] + 0.3505 L-Glutamate [cytoplasm] + 0.1827 Glycine [cytoplasm] + 0.1063 L-Histidine [cytoplasm] + 0.3566 L-Isoleucine [cytoplasm] + 0.3405 L-Leucine [cytoplasm] + 0.5124 L-Lysine [cytoplasm] + 0.1019 L-Methionine [cytoplasm] + 0.1823 L-Phenylalanine [cytoplasm] + 0.1085 L-Proline [cytoplasm] + 0.3055 L-Serine [cytoplasm] + 0.2045 L-Threonine [cytoplasm] + 0.02095 L-Tryptophan [cytoplasm] + 0.1379 L-Tyrosine [cytoplasm] + 0.203 L-Valine [cytoplasm] => 59.81 ADP [cytoplasm] + biomass [cytosol] + 59.81 H+ [cytoplasm] + 59.806 Phosphate [cytoplasm]

Biomass reaction protein aggregate reaction for biomass: 0.1364 L-Alanyl-tRNA(Ala) [cytoplasm] + 0.1349 L-Arginyl-tRNA(Arg) [cytoplasm] + 0.6245 L-Asparaginyl-tRNA(Asn) [cytoplasm] + 0.2994 asptrna [cytosol] + 0.0674 L-Cysteinyl-tRNA(Cys) [cytoplasm] + 0.1 N Formylmethionyl tRNA [cytosol] + 0.1353 L-Glutaminyl-tRNA(Gln) [cytoplasm] + 0.3505 L-Glutamyl-tRNA(Glu) [cytoplasm] + 0.1827 Glycyl-tRNA(Gly) [cytoplasm] + 0.1063 L-Histidyl-tRNA(His) [cytoplasm] + 0.3566 L-Isoleucyl-tRNA(Ile) [cytoplasm] + 0.3405 L-Leucyl-tRNA(Leu) [cytoplasm] + 0.5124 L-Lysine-tRNA (Lys) [cytoplasm] + 0.1019 L-Methionyl-tRNA (Met) [cytoplasm] + 0.1823 L-Phenylalanyl-tRNA(Phe) [cytoplasm] + 0.1085 L-Prolyl-tRNA(Pro) [cytoplasm] + 0.3055 L-Seryl-tRNA(Ser) [cytoplasm] + 0.2045 L-Threonyl-tRNA(Thr) [cytoplasm] + 0.02095 L-Tryptophanyl-tRNA(Trp) [cytoplasm] + 0.1379 L-Tyrosyl-tRNA(Tyr) [cytoplasm] + 0.203 L-Valyl-tRNA(Val) [cytoplasm] => protein [cytosol]